Fructose and mannose metabolism in Bifidobacterium dentium (metagenomic species pangenome msp_0570)
Subsystem of Gut microbiome atlas model msp_0570, a genome-scale metabolic model of Bifidobacterium dentium (metagenomic species pangenome msp_0570). It holds 9 reactions.
The model file names no subsystems; reactions are grouped by the subsystem or pathway that their identifiers have in BiGG, VMH, KEGG or MetaCyc, so a group may be only a fragment of its pathway.

- NAD + Sorbitol ⇌ NADH + H+ + D-Fructose in the cytosol. D-Glucitol:NAD+ 2-oxidoreductase (EC 1.1.1.14, 1.1.1.15), no gene assigned.
- D-fructose-1-phosphate → Glycerone-phosphate + D-Glyceraldehyde in the cytosol. D-Fructose 1-phosphate D-glyceraldehyde-3-phosphate-lyase (EC 4.1.2.13), no gene assigned.
- ATP + D-fructose-6-phosphate → ADP + D-Fructose 2,6-bisphosphate in the cytosol. ATP:D-fructose-6-phosphate 2-phosphotransferase (EC 2.7.1.105), no gene assigned.
- ATP + D-Allose → ADP + D-Allose 6-phosphate in the cytosol. ATP:D-allose 6-phosphotransferase (EC 2.7.1.55), no gene assigned.
- NAD + L-Rhamnofuranose ⇌ NADH + H+ + L-Rhamno-1,4-lactone in the cytosol. L-Rhamnofuranose:NAD+ 1-oxidoreductase (EC 1.1.1.173), no gene assigned.
- H+ + D-Mannose + Protein N-pros-phosphohistidine → D-mannose-6-phosphate + Protein histidine in the cytosol. Protein-N(pai)-phosphohistidine:sugar N(pai)-phosphotransferase (EC 2.7.1.69), no gene assigned.
- D-mannose-6-phosphate ⇌ D-Mannose1-phosphate in the cytosol. D-Mannose 6-phosphate 1,6-phosphomutase (EC 5.4.2.8), no gene assigned.
- GTP + D-Mannose1-phosphate ⇌ PPi + GDP-mannose in the cytosol. GTP:alpha-D-mannose-1-phosphate guanylyltransferase (EC 2.7.7.13), no gene assigned.
- H+ + Sorbitol + Protein N-pros-phosphohistidine → Sorbitol 6-phosphate + Protein histidine in the cytosol. Protein-N(pai)-phosphohistidine:sugar N(pai)-phosphotransferase (EC 2.7.1.69), no gene assigned.